One subsystem of lane122s000600_bin.3.p (franciscozorrilla/soil_auxo), a genome-scale metabolic model of an organism or community that the file does not name: 19 reactions and 19 genes.
The model file names no subsystems; reactions are grouped by the subsystem or pathway that their identifiers have in BiGG, VMH, KEGG or MetaCyc, so a group may be only a fragment of its pathway.

reaction | equation | compartment | EC | gene rule | PMID
ATP synthase (four protons for one ATP) (periplasm) | ADP [cytosol] + 4 H+ [periplasm] + Phosphate [cytosol] <-> ATP [cytosol] + H2O [cytosol] + 3 H+ [cytosol] | several | 3.6.3.14 | NODE_357_length_2806_cov_2_188714_3 or (NODE_100_length_6732_cov_2_622089_4 and NODE_357_length_2806_cov_2_188714_3) | -
Glucose dehydrogenase (ubiquinone-8 as acceptor) (periplasm) | D-Glucose [periplasm] + H2O [periplasm] + Ubiquinone-8 [cytosol] -> D-Gluconate [periplasm] + H+ [periplasm] + Ubiquinol-8 [cytosol] | several | - | NODE_372_length_2718_cov_1_552064_3 | -
NADH dehydrogenase (ubiquinone-8 & 3 protons) (periplasm) | 4 H+ [cytosol] + NADH [cytosol] + Ubiquinone-8 [cytosol] -> 3 H+ [periplasm] + NAD+ [cytosol] + Ubiquinol-8 [cytosol] | several | 1.6.5.3 | NODE_539_length_1578_cov_1_856096_2 or (NODE_539_length_1578_cov_1_856096_2 and NODE_620_length_1092_cov_1_323153_3) | -
NADH dehydrogenase (ubiquinone-8 ) | H+ + NADH + Ubiquinone-8 -> NAD+ + Ubiquinol-8 | cytosol | - | NODE_258_length_3744_cov_2_032997_1 | -
NAD transhydrogenase | NAD+ + NADPH -> NADH + NADP+ | cytosol | 1.6.1.1, 1.6.1.2, 1.6.1.3 | NODE_84_length_7145_cov_2_361771_1 and NODE_84_length_7145_cov_2_361771_3 | -
Polyphosphate kinase | ATP + Phosphate -> ADP + Diphosphate | cytosol | - | NODE_662_length_589_cov_2_029297_1 | -
Polyphosphate kinase | ATP + Diphosphate -> ADP + Inorganic triphosphate | cytosol | - | NODE_662_length_589_cov_2_029297_1 | -
NAD(P) transhydrogenase (periplasm) | 2 H+ [periplasm] + NADH [cytosol] + NADP+ [cytosol] -> 2 H+ [cytosol] + NAD+ [cytosol] + NADPH [cytosol] | several | 1.6.1.1 | NODE_84_length_7145_cov_2_361771_1 and NODE_84_length_7145_cov_2_361771_3 | -
Thioredoxin reductase (NADPH) | H+ + NADPH + Oxidized thioredoxin -> NADP+ + Reduced thioredoxin | cytosol | 1.6.4.5, 1.8.1.9 | NODE_15_length_11850_cov_2_233331_2 or NODE_228_length_4114_cov_1_678722_4 or NODE_320_length_3146_cov_1_861193_4 or NODE_370_length_2724_cov_2_007934_3 | -
Cytochrome oxidase bd (menaquinol-8: 2 protons) (periplasm) | 2 H+ [cytosol] + Menaquinol 8 [cytosol] + 0.5 O2 [cytosol] -> H2O [cytosol] + 2 H+ [periplasm] + Menaquinone 8 [cytosol] | several | - | NODE_85_length_7116_cov_2_578207_6 | -
NADH dehydrogenase (menaquinone-8 & 0 protons) | H+ + Menaquinone 8 + NADH -> Menaquinol 8 + NAD+ | cytosol | - | NODE_258_length_3744_cov_2_032997_1 | -
Nitrate reductase (Menaquinol-8) (periplasm) | 2 H+ [cytosol] + Menaquinol 8 [cytosol] + Nitrate [cytosol] -> H2O [cytosol] + 2 H+ [periplasm] + Menaquinone 8 [cytosol] + Nitrite [cytosol] | several | - | NODE_211_length_4417_cov_1_504378_1 | -
NADH dehydrogenase (menaquinone-8 & 3 protons) (periplasm) | 4 H+ [cytosol] + Menaquinone 8 [cytosol] + NADH [cytosol] -> 3 H+ [periplasm] + Menaquinol 8 [cytosol] + NAD+ [cytosol] | several | 1.6.5.3 | NODE_539_length_1578_cov_1_856096_2 or (NODE_539_length_1578_cov_1_856096_2 and NODE_620_length_1092_cov_1_323153_3) | -
Quinol monooxygenase (menaquinol 8) | Menaquinol 8 + 2 O2 -> 2 H+ + Menaquinone 8 + 2 Superoxide anion | cytosol | - | - | -
NADPH Quinone Reductase (Menaquinone-8) | H+ + Menaquinone 8 + NADPH -> Menaquinol 8 + NADP+ | cytosol | - | NODE_303_length_3303_cov_2_379727_3 | -
Nitrite Reductase (NADH) | 5 H+ + 3 NADH + Nitrite -> 2 H2O + 3 NAD+ + Ammonium | cytosol | 1.7.1.15, 1.7.1.4 | NODE_382_length_2656_cov_1_736332_2 or NODE_76_length_7326_cov_2_011174_6 or (NODE_76_length_7326_cov_2_011174_5 and NODE_76_length_7326_cov_2_011174_6) | -
NADH dehydrogenase (demethylmenaquinone-8 & 3 protons) (periplasm) | 2-Demethylmenaquinone 8 [cytosol] + 4 H+ [cytosol] + NADH [cytosol] -> 2-Demethylmenaquinol 8 [cytosol] + 3 H+ [periplasm] + NAD+ [cytosol] | several | 1.6.5.3 | NODE_539_length_1578_cov_1_856096_2 or (NODE_539_length_1578_cov_1_856096_2 and NODE_620_length_1092_cov_1_323153_3) | -
Thiosulfate Dehydrogenase Demethylmenaquinol 8  periplasm | 2-Demethylmenaquinol 8 [cytosol] + 2 H+ [periplasm] + Thiosulfate [periplasm] -> 2-Demethylmenaquinone 8 [cytosol] + Hydrogen sulfide [periplasm] + 2 H+ [cytosol] + Sulfite [periplasm] | several | - | - | -
NADH dehydrogenase (demethylmenaquinone-8 & 0 protons) | 2-Demethylmenaquinone 8 + H+ + NADH -> 2-Demethylmenaquinol 8 + NAD+ | cytosol | - | NODE_258_length_3744_cov_2_032997_1 | -

Subsystem: Oxidative Phosphorylation